One subsystem of KBase model GCF_000010605.1, a genome-scale metabolic model of Streptomyces griseus subsp. griseus NBRC 13350: 7 reactions and 6 genes.
The model file names no subsystems; reactions are grouped by the subsystem or pathway that their identifiers have in BiGG, VMH, KEGG or MetaCyc, so a group may be only a fragment of its pathway.

- NADP + 5-Methyltetrahydrofolate <-> NADPH + H+ + 5-10-Methylenetetrahydrofolate in the cytosol. 5-methyltetrahydrofolate:NADP+ oxidoreductase (EC 1.5.1.20), encoded by SGR_RS26925.
- NADP + 5-10-Methylenetetrahydrofolate <-> NADPH + 5-10-Methenyltetrahydrofolate in the cytosol. 5,10-methylenetetrahydrofolate:NADP+ oxidoreductase (EC 1.5.1.5), encoded by SGR_RS13395.
- H2O + 5-10-Methenyltetrahydrofolate <-> H+ + 10-Formyltetrahydrofolate in the cytosol. 5,10-Methenyltetrahydrofolate 5-hydrolase(decyclizing) (EC 3.5.4.9), encoded by SGR_RS13395.
- NAD + 5-Methyltetrahydrofolate <-> NADH + H+ + 5-10-Methylenetetrahydrofolate in the cytosol. 5-methyltetrahydrofolate:NAD+ oxidoreductase (EC 1.5.1.20), encoded by SGR_RS26925.
- ATP + 5-Formyltetrahydrofolate -> ADP + Phosphate + 5-10-Methenyltetrahydrofolate in the cytosol. 5-Formyltetrahydrofolate cyclo-ligase (ADP-forming) (EC 6.3.3.2), encoded by SGR_RS21340.
- NADP + Tetrahydrofolate <-> NADPH + H+ + Dihydrofolate in the cytosol. 5,6,7,8-Tetrahydrofolate:NADP+ oxidoreductase (EC 1.5.1.3), encoded by SGR_RS30780 and SGR_RS01995 and SGR_RS20710.
- NADP + Dihydrofolate <-> NADPH + H+ + Folate in the cytosol. Dihydrofolate:NADP+ oxidoreductase (EC 1.5.1.3), encoded by SGR_RS30780 and SGR_RS01995 and SGR_RS20710.

Subsystem: One carbon pool by folate